Cardiolipin Biosynthesis CL(20:4(5Z,8Z,11Z,14Z)/20:2(11Z,14Z)/18:1(9Z)/18:1(9Z)) (SMP0713197)

Organism: Rattus norvegicus
Category: Metabolite Pathway / Metabolic
Propagated by homology from SMP0247038

Summary:
Cardiolipin (CL) is an important component of the inner mitochondrial membrane where it constitutes about 20% of the total lipid composition. It is essential for the optimal function of numerous enzymes that are involved in mitochondrial energy metabolism (Wikipedia). Cardiolipin biosynthesis occurs mainly in the mitochondria, but there also exists an alternative synthesis route for CDP-diacylglycerol that takes place in the endoplasmic reticulum. This second route may supplement this pathway. All membrane-localized enzymes are coloured dark green in the image. First, dihydroxyacetone phosphate (or glycerone phosphate) from glycolysis is used by the cytosolic enzyme glycerol-3-phosphate dehydrogenase [NAD(+)] to synthesize sn-glycerol 3-phosphate. Second, the mitochondrial outer membrane enzyme glycerol-3-phosphate acyltransferase esterifies an acyl-group to the sn-1 position of sn-glycerol 3-phosphate to form 1-acyl-sn-glycerol 3-phosphate (lysophosphatidic acid or LPA). Third, the enzyme 1-acyl-sn-glycerol-3-phosphate acyltransferase converts LPA into phosphatidic acid (PA or 1,2-diacyl-sn-glycerol 3-phosphate) by esterifying an acyl-group to the sn-2 position of the glycerol backbone. PA is then transferred to the inner mitochondrial membrane to continue cardiolipin synthesis. Fourth, magnesium-dependent phosphatidate cytidylyltransferase catalyzes the conversion of PA into CDP-diacylglycerol. Fifth, CDP-diacylglycerol--glycerol-3-phosphate 3-phosphatidyltransferase synthesizes phosphatidylglycerophosphate (PGP). Sixth, phosphatidylglycerophosphatase and protein-tyrosine phosphatase dephosphorylates PGP to form phosphatidylglycerol (PG). Last, cardiolipin synthase catalyzes the synthesis of cardiolipin by transferring a phosphatidyl group from a second CDP-diacylglycerol to PG. It requires a divalent metal cation cofactor.

References:
PMID 15057822, PMID 22673903, PMID 15489334, PMID 15632090